Fatty Acid Biosynthesis (SMP0436804)

Organism: Mesorhizobium loti MAFF303099
Category: Metabolite Pathway / Metabolic
Propagated by homology from SMP0000919

Description
The fatty acid biosynthesis starts from acetyl-CoA reacting either with a holo-[acp] through a 3-oxoacyl-[acp] synthase 3 resulting in an acetyl-[acp] or react with hydrogen carbonate through an ATP driven acetyl-CoA carboxylase resulting in a malonyl-CoA. Malonyl-CoA reacts with a holo-acp] through a malonyl-CoA-ACP transacylase resulting in a malonyl-[acp]. This compound can react with a KASI protein resulting in an acetyl-[acp]. A malonyl-[acp] can also react with an acetyl-[acp] through KASI and KASII or with acetyl-CoA through a beta-ketoacyl-ACP synthase to produce an acetoacetyl-[acp]. An acetoacetyl-[acp] is also known as a 3-oxoacyl-[acp]. A 3-oxoacyl-[acp] is reduced through a NDPH mediated 3-oxoacyl-[acp] reductase resulting in a (3R)-3-hydroxyacyl-[acp] (R3 hydroxydecanoyl-[acp]) which can either join the fatty acid metabolism, be dehydrated by an 3R-hydroxymyristoyl-[acp] dehydratase to produce a trans-2-enoyl-[acp] or be dehydrated by a hydroxydecanoyl-[acp] to produce a trans-delta2 decenoyl-[acp]. Trans-2-enoyl-[acp] is reduced by a NADH driven enoyl-[acp] reductase resulting in a 2,3,4-saturated fatty acyl-[acp]. This product then reacts with malonyl-[acp] through KASI and KASII resulting in a holo-acyl carrier protein and a 3- oxoacyl-[acp]. Trans-delta2 decenoyl-[acp] reacts with a 3-hydroxydecanoyl-[acp] dehydrase producing a cis-delta 3-decenoyl-ACP. This product then reacts with KASI to produce a 3-oxo-cis-delta5-dodecenoyl-[acp], which in turn is reduced by a NADPH driven 3-oxoacyl-[acp] resulting in a 3R-hydroxy cis delta5-dodecenoyl-acp. This product is dehydrated by a (3R)-hydroxymyristoyl-[acp] dehydratase resulting in a trans-delta 3- cis-delta 5-dodecenoyl-[acp] which in turn is reduced by a NADH driven enoyl-[acp] reductase resulting in a cis-delta5-dodecenoyl-acp which becomes a metabolite of fatty acid metabolism